# phospholipid biosynthesis CL(16:1(9Z)/15:0cyclo/14:0/16:1(9Z)) (PW001437)

Organism: Escherichia coli K-12 MG1655
Source: ECMDB

## Proteins
1-acyl-sn-glycerol-3-phosphate acyltransferase (plsC, b3018, P26647); Acyl carrier protein (acpP, b1094, P0A6A8); CDP-diacylglycerol--glycerol-3-phosphate 3-phosphatidyltransferase (pgsA, b1912, P0ABF8); CDP-diacylglycerol--serine O-phosphatidyltransferase (pssA, b2585, P23830); Cardiolipin synthase (cls, b1249, P0A6H8); Cardiolipin synthase C (clsC, b1046, P75919); Glycerol-3-phosphate acyltransferase (plsB, b4041, P0A7A7); Glycerol-3-phosphate dehydrogenase [NAD(P)+] (gpsA, b3608, P0A6S7); Phosphatidate cytidylyltransferase (cdsA, b0175, P0ABG1); Phosphatidylglycerophosphatase A (pgpA, b0418, P18200); Phosphatidylglycerophosphatase B (pgpB, b1278, P0A924); Phosphatidylserine decarboxylase proenzyme (psd, b4160, P0A8K1); Putative cardiolipin synthase ybhO (ybhO, b0789, P0AA84)

## Metabolites
CDP-DG(19:1(9Z)/18:1(9Z)); CL(16:1(9Z)/15:0cyclo/14:0/16:1(9Z)); Carbon dioxide; Coenzyme A; Cytidine monophosphate; Cytidine triphosphate; DG(19:1(9Z)/18:1(9Z)/0:0); Dihydroxyacetone phosphate; Ethanolamine; Glycerol; Glycerol 3-phosphate; Hydrogen ion; L-Serine; LPA(18:1(9Z)/0:0); NADP; NADPH; Octadecenoyl-CoA (N-C18:1CoA); PE(14:0/15:0); PG(16:1(9Z)/16:1(9Z)); PGP(16:1(9Z)/16:1(9Z)); PGP(18:1(9Z)/18:1(9Z)); PS(14:0/14:1(9Z)); PS(19:iso/18:1(9Z)); Phosphate; Pyrophosphate; Stearoyl-CoA; Water

## Reactions of these enzymes among the pathway's metabolites
1. Dihydroxyacetone phosphate + Hydrogen Ion + NADPH => NADP + Glycerol 3-phosphate; enzyme: Glycerol-3-phosphate dehydrogenase [NAD(P)+] (gpsA)
2. DG(19:1(9Z)/18:1(9Z)/0:0) + Hydrogen Ion + Cytidine triphosphate => Pyrophosphate + CDP-DG(19:1(9Z)/18:1(9Z)); enzyme: Phosphatidate cytidylyltransferase (cdsA)
3. CDP-DG(19:1(9Z)/18:1(9Z)) + Glycerol 3-phosphate => Hydrogen Ion + Cytidine monophosphate + PGP(18:1(9Z)/18:1(9Z)); enzyme: CDP-diacylglycerol--glycerol-3-phosphate 3-phosphatidyltransferase (pgsA)
4. Water + PGP(16:1(9Z)/16:1(9Z)) => Phosphate + PG(16:1(9Z)/16:1(9Z)); enzyme: Phosphatidylglycerophosphatase A (pgpA), Phosphatidylglycerophosphatase B (pgpB)
5. PS(14:0/14:1(9Z)) + Hydrogen Ion => PE(14:0/15:0) + Carbon dioxide; enzyme: Phosphatidylserine decarboxylase proenzyme (psd)